AGORA2 Escherichia coli KTE55, a genome-scale metabolic model of Escherichia coli KTE55: subsystems with one or two reactions

Toluene degradation
1. (3S)-3-Hydroxyacyl-CoA:NAD+ oxidoreductase
   (Hydroxymethylphenyl)succinyl-CoA + NAD+ ⇌ Benzoylsuccinyl-CoA + H+ + NADH  (cytosol)
   Genes: A1SI_RS08965 or A1SI_RS00625
2. 4-Carboxymethyl-4-methylbut-2-en-1,4-olide methylmutase
   4-Methylmuconolactone ⇌ 3-Methylmuconolactone  (cytosol)
   Genes: WP_001298348.1

Carbon fixation pathways in prokaryotes
1. 3-Hydroxypropionyl-CoA hydro-lyase
   3-hydroxypropanoyl-CoA(4-) ⇌ H2O + acryloyl-CoA(4-)  (cytosol)
   Genes: (A1SI_RS08965 or A1SI_RS00625 or WP_001059070.1) or (WP_001069461.1 or A1SI_RS11615)

Glycine, serine and threonine metabolism
1. 2-Aminobut-2-enoate aminohydrolase (spontaneous)
   2-Aminobut-2-enoate + H2O ⇌ 2-Oxobutanoate + Ammonium  (cytosol)
   Genes: A1SI_RS11290

Ether lipid metabolism
1. Acyl-CoA:1-O-alk-1-enyl-glycero-3-phosphocholine 2-O-acyltransferase
   Acyl coenzyme A + 1-Alkenylglycerophosphocholine ⇌ Choline plasmalogen + CoA + H+  (cytosol)
   Genes: WP_001213847.1

Atrazine degradation
1. biuret amidohydrolase
   Biuret + H2O ⇌ Allophanate + Ammonium  (cytosol)
   Genes: A1SI_RS03510 or WP_000114984.1
2. Biuret amidohydrolase
   Biuret + H2O + H+ ⇌ CO2 + Ammonium + Urea  (cytosol)
   Genes: A1SI_RS03510 or WP_000114984.1

Transport, extracellular
1. Benzamide diffusion extracellular to periplasm
   Benzamide [extracellular space] ⇌ Benzamide [periplasm]

C5-branched dibasic acid metabolism
1. (3S)-citryl-CoA oxaloacetate-lyase (acetyl-CoA-forming)
   (3S)-Citryl-CoA ⇌ Acetyl-CoA + H+ + Oxaloacetate  (cytosol)
   Genes: WP_000478684.1 or A1SI_RS15290

Oxidative phosphorylation
1. Cytochrome c peroxidase, EC 1.11.1.5
   2 Ferrocytochrome C + Hydrogen peroxide + 2 H+ → 2 Ferricytochrome c + 2 H2O  (cytosol)
   Genes: WP_000784839.1
2. Inorganic Diphosphatase, EC 3.6.1.1
   H2O + Diphosphate → H+ + 2 phosphate  (cytosol)
   Genes: WP_000055072.1 or A1SI_RS23000

Biosynthesis of siderophore group nonribosomal peptides
1. isochorismatase, EC 3.3.2.1
   H2O + Isochorismate → 2,3-Dihydro-2,3-dihydroxybenzoate + Pyruvate  (cytosol)
   Genes: A1SI_RS18045 or A1SI_RS00735
2. 2,3-dihydro-2,3-dihydroxybenzoate dehydrogenase, EC 1.3.1.28
   2,3-Dihydro-2,3-dihydroxybenzoate + NAD+ ⇌ 2,3-Dihydroxybenzoate + H+ + NADH  (cytosol)
   Genes: A1SI_RS18040

Nicotine degradation
1. 2,3-Dimethylmalate pyruvate-lyase
   2,3-Dimethylmalate ⇌ Propionate + Pyruvate  (cytosol)
   Genes: WP_000639996.1

Diterpenoid biosynthesis
1. (Gibberellin-9),2-oxoglutarate:oxygen oxidoreductase (3beta-hydroxylating)
   2-Oxoglutarate + Gibberellin A9 + O2 ⇌ CO2 + Gibberellin A4 + Succinate  (cytosol)
   Genes: WP_000004062.1
2. (Gibberellin-20),2-oxoglutarate:oxygen oxidoreductase (3beta-hydroxylating)
   2-Oxoglutarate + Gibberellin 20 + O2 → CO2 + Gibberellin 1 + Succinate  (cytosol)
   Genes: WP_000004062.1

Heparan sulfate degradation
1. B-galactosidase (Lactulose)
   H2O + Lactulose → D-Fructose + D-Galactose  (cytosol)
   Genes: 1182662.3.1090_12.peg or 1182662.3.4156_12.peg

tRNA Charging
1. glutamyl-tRNA reductase, EC 1.2.1.70
   L-Glutamyl-tRNA(Glu) + H+ + NADPH → L-Glutamate 1-semialdehyde + NADP+ + tRNA (Glu)  (cytosol)
   Genes: WP_000173201.1 or A1SI_RS14505
2. Glutamyl-tRNA synthetase, EC 6.1.1.17
   ATP + L-glutamate + tRNA (Glu) → AMP + L-Glutamyl-tRNA(Glu) + Diphosphate  (cytosol)
   Genes: A1SI_RS08480

Glycosphingolipid metabolism
1. Beta-Galactosidase, EC 3.2.1.23
   gibberellin A1(1-) + H2O → GA2 + D-Galactose  (cytosol)
   Genes: A1SI_RS19050 or WP_000177872.1

Arachidonic acid metabolism
1. Glutathione Peroxidase, EC 1.11.1.9
   5(S)-HPETE(1-) + 2 Reduced glutathione → 5(S)-HETE + Oxidized glutathione + H2O  (cytosol)
   Genes: A1SI_RS12260 or WP_001154199.1

Bile acid synthesis
1. Propanoyl Coenzyme A C-Acyltransferase cytosolic
   3a,7a-Dihydroxy-5b-24-oxocholestanoyl-CoA + CoA → chenodeoxycholoyl coenzyme a + Propanoyl-CoA  (cytosol)
   Genes: WP_001350624.1 or A1SI_RS19060
2. Alcohol Dehydrogenase Bile Acid Biosynthesis
   NAD+ + 5beta-cholestane-3alpha,7alpha,26-triol ⇌ H+ + NADH + 3alpha,7alpha-dihydroxy-5beta-cholestan-26-al  (cytosol)
   Genes: WP_001288714.1 or A1SI_RS00500 or A1SI_RS22795 or WP_000645197.1 or A1SI_RS14360 or A1SI_RS01945 or WP_000737377.1 or WP_000234743.1 or A1SI_RS17680 or A1SI_RS13255 or WP_001555771.1 or WP_001058819.1 or A1SI_RS19120

Histone phosphorylation
1. [Protein]-L-serine epimerase
   Protein serine ⇌ [Protein]-D-serine  (cytosol)
   Genes: WP_000201829.1 or A1SI_RS00020
2. ATP:protein-L-histidine N(pi)-phosphotransferase
   ATP + Protein histidine → ADP + H+ + Protein N-pros-phosphohistidine  (cytosol)
   Genes: A1SI_RS04490 or WP_000095707.1 or A1SI_RS09180

Limonene and pinene degradation
1. cis-2-Methyl-5-isopropylhexa-2,5-dienal dehydrogenase
   cis-2-Methyl-5-isopropylhexa-2,5-dienal + H2O + NAD+ ⇌ cis-2-Methyl-5-isopropylhexa-2,5-dienoic acid + 2 H+ + NADH  (cytosol)
   Genes: WP_001289178.1 or A1SI_RS02765 or WP_000799949.1
2. trans-2-Methyl-5-isopropylhexa-2,5-dienal dehydrogenase
   H2O + NAD+ + trans-2-Methyl-5-isopropylhexa-2,5-dienal ⇌ 2 H+ + NADH + trans-2-Methyl-5-isopropylhexa-2,5-dienoic acid  (cytosol)
   Genes: WP_001289178.1 or A1SI_RS02765 or WP_000799949.1

Naphthalene degradation
1. Spore photoproduct lyase (EC 4.1.99.-)
   2-Methylnaphthalene + Fumarate → Naphthyl-2-methyl-succinic acid  (cytosol)
   Genes: WP_001076989.1
2. Acetyl-CoA:acetoacetyl-CoA transferase, alpha subunit (EC 2.8.3.8), EC 2.8.3.-
   Naphthyl-2-methyl-succinic acid + Succinyl-CoA ⇌ Naphthyl-2-methyl-succinyl-CoA + Succinate  (cytosol)
   Genes: (A1SI_RS12340 or A1SI_RS09535 or A1SI_RS23995) and (A1SI_RS12340 or A1SI_RS23995 or A1SI_RS09530)

D-Arginine and D-ornithine metabolism
1. Ornithine racemase
   Ornithine ⇌ D-ornithinium(1+)  (cytosol)
   Genes: A1SI_RS00625 or A1SI_RS08965

Cyanoamino acid metabolism
1. (Z)-phenylacetaldehyde-oxime hydro-lyase
   (Z)-Phenylacetaldehyde oxime ⇌ Benzyl cyanide + H2O  (cytosol)
   Genes: A1SI_RS23980 or A1SI_RS14625 or WP_000197868.1

CoA catabolism
1. (R)-Pantetheine Amidohydrolase, EC 3.5.1.92
   H2O + pantetheine → cysteaminium + (R)-Pantothenate  (cytosol)
   Genes: A1SI_RS12110 or WP_000368521.1
2. ATP:Pantothenate 4-Phosphotransferase, EC 2.7.1.33
   N-[(R)-pantothenoyl]-L-cysteinate + ATP ⇌ N-((R)-4-Phosphopantothenoyl)-L-cysteine + ADP + H+  (cytosol)
   Genes: A1SI_RS20445

Lipoate metabolism
1. RE1944, EC 2.3.1.65
   ATP + Lipoate ⇌ lipoyl-AMP(1-) + Diphosphate  (cytosol)
   Genes: A1SI_RS21535

Isoquinoline alkaloid biosynthesis
1. (R)-reticuline:NADP+ oxidoreductase
   1,2-Dehydroreticulinium + NADPH ⇌ NADP+ + (R)-Reticuline  (cytosol)
   Genes: A1SI_RS02365
2. S-Adenosyl-L-methionine:unsaturated-phospholipid methyltransferase
   S-Adenosyl-L-methionine + Phospholipid olefinic fatty acid ⇌ S-Adenosyl-L-homocysteine + H+ + Phospholipid methylene fatty acid  (cytosol)
   Genes: A1SI_RS00680

Carbon fixation in photosynthetic organisms
1. Sedoheptulose 1,7-bisphosphate 1-phosphohydrolase
   H2O + Sedoheptulose 1,7-bisphosphate → phosphate + Sedoheptulose 7-phosphate  (cytosol)
   Genes: A1SI_RS10510